One subsystem of Skeletal Muscle ['T1(81375)'] (ACabbia/tissueModels-distance), a genome-scale metabolic model of an organism or community that the file does not name: 5 reactions and 7 genes.
The model file names no subsystems; reactions are grouped by the subsystem or pathway that their identifiers have in BiGG, VMH, KEGG or MetaCyc, so a group may be only a fragment of its pathway.

- H2O + hyaluronic acid → D-glucuronate + 2 H+ + hyaluronan degradation product 1 in the lysosome. beta-glucuronidase, lysosomal, encoded by HGNC:4696 or HGNC:5322.
- H2O + hyaluronan degradation product 1 → aldehydo-N-acetyl-D-glucosamine + 3-(4-deoxy-beta-D-gluc-4-enosyluronic acid)-N-acetyl-D-glucosamine in the lysosome. beta-N-acetylhexosaminidase, lysosomal, encoded by (HGNC:4878 and HGNC:4879) or HGNC:4878 or HGNC:4879.
- 2 H2O + 3-(4-deoxy-beta-D-gluc-4-enosyluronic acid)-N-acetyl-D-glucosamine → aldehydo-N-acetyl-D-glucosamine + D-glucuronate in the lysosome. beta-glucuronidase, lysosomal, encoded by HGNC:4696.
- UDP-N-acetyl-alpha-D-glucosamine(2-) [cytoplasm] + UDP-alpha-D-glucuronate(3-) [cytoplasm] → 2 H+ [cytoplasm] + 3-(4-deoxy-beta-D-gluc-4-enosyluronic acid)-N-acetyl-D-glucosamine [extracellular space] + 2 UDP(3-) [cytoplasm]. hyaluronan synthase, encoded by HGNC:4818 or HGNC:4819 or HGNC:4820.
- 2 H+ [extracellular space] + 3-(4-deoxy-beta-D-gluc-4-enosyluronic acid)-N-acetyl-D-glucosamine [extracellular space] + UDP-N-acetyl-alpha-D-glucosamine(2-) [cytoplasm] + UDP-alpha-D-glucuronate(3-) [cytoplasm] → 2 H+ [cytoplasm] + hyaluronic acid [extracellular space] + 2 UDP(3-) [cytoplasm]. hyaluronan synthase, encoded by HGNC:4818 or HGNC:4819 or HGNC:4820.

Genes: HGNC:4696, HGNC:5322, HGNC:4878, HGNC:4879, HGNC:4818, HGNC:4819, HGNC:4820

Subsystem: Hyaluronan metabolism